# Microbial metabolism in diverse environments - Pseudoalteromonas issachenkonii
KEGG pathway pia01120
Organism: Pseudoalteromonas issachenkonii (Prokaryotes > Bacteria > other Gammaproteobacteria > Pseudoalteromonas)
The steps and any description are KEGG's general ones. This genome's genes are matched to them by orthology.
Only part of this genome's gene assignments is listed here.
Class: Pathway map

[Pentose phosphate pathway, non-oxidative phase, fructose-6P => ribose-5P (module M00007, complete in this genome)]
Step 1: D-Fructose 6-phosphate + D-Glyceraldehyde 3-phosphate <=> D-Erythrose 4-phosphate + D-Xylulose 5-phosphate (R01067, EC 2.2.1.1). Catalysed by transketolase: PI2015_2326.
Step 2: D-Erythrose 4-phosphate + D-Fructose 6-phosphate <=> Sedoheptulose 7-phosphate + D-Glyceraldehyde 3-phosphate. Reaction R08575.
Step 3: Sedoheptulose 7-phosphate + D-Glyceraldehyde 3-phosphate <=> D-Ribose 5-phosphate + D-Xylulose 5-phosphate (R01641, EC 2.2.1.1). Catalysed by transketolase: PI2015_2326.
Step 4: D-Xylulose 5-phosphate <=> D-Ribulose 5-phosphate. D-Ribulose 5-phosphate <=> D-Xylulose 5-phosphate (R01529, EC 5.1.3.1). Catalysed by ribulose-phosphate 3-epimerase: PI2015_0309.
Step 5: D-Ribulose 5-phosphate <=> D-Ribose 5-phosphate. Reaction R01056.

[Reductive pentose phosphate cycle (Calvin cycle) (module M00165, partly present)]
Step 1: CO2 + D-Ribulose 1,5-bisphosphate <=> 3-Phospho-D-glycerate. Reaction R00024.
Step 2: 3-Phospho-D-glycerate <=> 3-Phospho-D-glyceroyl phosphate. ATP + 3-Phospho-D-glycerate <=> ADP + 3-Phospho-D-glyceroyl phosphate (R01512, EC 2.7.2.3). Catalysed by phosphoglycerate kinase: PI2015_2411.
Step 3: 3-Phospho-D-glyceroyl phosphate <=> D-Glyceraldehyde 3-phosphate. D-Glyceraldehyde 3-phosphate + Orthophosphate + NAD+ <=> 3-Phospho-D-glyceroyl phosphate + NADH + H+ (R01061, EC 1.2.1.12). Catalysed by glyceraldehyde 3-phosphate dehydrogenase (phosphorylating): PI2015_1115, PI2015_1353.
Step 4: D-Glyceraldehyde 3-phosphate <=> Glycerone phosphate (R01015, EC 5.3.1.1). Catalysed by triosephosphate isomerase (TIM): PI2015_2114.
Step 5: D-Glyceraldehyde 3-phosphate + Glycerone phosphate <=> D-Fructose 1,6-bisphosphate. D-Fructose 1,6-bisphosphate <=> Glycerone phosphate + D-Glyceraldehyde 3-phosphate (R01068, EC 4.1.2.13). Catalysed by fructose-bisphosphate aldolase, class II: PI2015_1882, PI2015_2410.
Step 6: D-Fructose 1,6-bisphosphate <=> D-Fructose 6-phosphate. D-Fructose 1,6-bisphosphate + H2O <=> D-Fructose 6-phosphate + Orthophosphate (R00762, EC 3.1.3.11). Catalysed by fructose-1,6-bisphosphatase I: PI2015_0370, PI2015_1881.
Step 7: D-Fructose 6-phosphate + D-Glyceraldehyde 3-phosphate <=> D-Erythrose 4-phosphate + D-Xylulose 5-phosphate. Reaction R01067 (PI2015_2326), as in step 1 of module M00007.
Step 8: D-Erythrose 4-phosphate + Glycerone phosphate <=> Sedoheptulose 1,7-bisphosphate. Sedoheptulose 1,7-bisphosphate <=> Glycerone phosphate + D-Erythrose 4-phosphate (R01829, EC 4.1.2.13). Catalysed by fructose-bisphosphate aldolase, class II: PI2015_1882, PI2015_2410.
Step 9: From the product of step 7: D-Erythrose 4-phosphate + D-Fructose 6-phosphate <=> Sedoheptulose 7-phosphate + D-Glyceraldehyde 3-phosphate. Reaction R08575.
Step 10: From the product of step 8: Sedoheptulose 1,7-bisphosphate <=> Sedoheptulose 7-phosphate. Reaction R01845.
Step 11: Sedoheptulose 7-phosphate + D-Glyceraldehyde 3-phosphate <=> D-Ribose 5-phosphate + D-Xylulose 5-phosphate. Reaction R01641 (PI2015_2326), as in step 3 of module M00007.
Step 12: D-Ribose 5-phosphate <=> D-Ribulose 5-phosphate. Reaction R01056.
Step 13: From the product of step 11: D-Xylulose 5-phosphate <=> D-Ribulose 5-phosphate. Reaction R01529 (PI2015_0309), as in step 4 of module M00007.
Step 14: D-Ribulose 5-phosphate <=> D-Ribulose 1,5-bisphosphate. Reaction R01523.

[Further reactions]
Acetyl-CoA <=> Malonyl-CoA. ATP + Acetyl-CoA + HCO3- <=> ADP + Orthophosphate + Malonyl-CoA (R00742, EC 6.4.1.2). Catalysed by acetyl-CoA carboxylase carboxyl transferase subunit beta: PI2015_2091.
3-Hydroxypropionyl-CoA <=> Propenoyl-CoA. 3-Hydroxypropionyl-CoA <=> Propenoyl-CoA + H2O (R03045, EC 4.2.1.17). Catalysed by 3-hydroxyacyl-CoA dehydrogenase / enoyl-CoA hydratase / 3-hydroxybutyryl-CoA epimerase: PI2015_1012.
Succinate <=> Fumarate. Quinone + Succinate <=> Hydroquinone + Fumarate (R02164, EC 1.3.5.1). Catalysed by succinate dehydrogenase flavoprotein subunit: PI2015_1567; succinate dehydrogenase membrane anchor subunit: PI2015_1568.
Crotonoyl-CoA <=> (S)-3-Hydroxybutanoyl-CoA. (S)-3-Hydroxybutanoyl-CoA <=> Crotonoyl-CoA + H2O (R03026, EC 4.2.1.17). Catalysed by 3-hydroxyacyl-CoA dehydrogenase / enoyl-CoA hydratase / 3-hydroxybutyryl-CoA epimerase: PI2015_1012.
(S)-3-Hydroxybutanoyl-CoA <=> Acetoacetyl-CoA. (S)-3-Hydroxybutanoyl-CoA + NAD+ <=> Acetoacetyl-CoA + NADH + H+ (R01975, EC 1.1.1.35). Catalysed by 3-hydroxyacyl-CoA dehydrogenase / enoyl-CoA hydratase / 3-hydroxybutyryl-CoA epimerase: PI2015_1012.
Acetoacetyl-CoA <=> Acetyl-CoA. 2 Acetyl-CoA <=> CoA + Acetoacetyl-CoA (R00238, EC 2.3.1.16, 2.3.1.9). Catalysed by acetyl-CoA C-acetyltransferase: PI2015_1451, PI2015_1516; acetyl-CoA acyltransferase: PI2015_1011.
Pyruvate <=> Phosphoenolpyruvate. ATP + Pyruvate + H2O <=> AMP + Phosphoenolpyruvate + Orthophosphate (R00199, EC 2.7.9.2). Catalysed by pyruvate, water dikinase: PI2015_3645.
2-Oxoglutarate <=> Isocitrate. Isocitrate + NADP+ <=> 2-Oxoglutarate + CO2 + NADPH + H+ (R00267, EC 1.1.1.42). Catalysed by isocitrate dehydrogenase: PI2015_1269.
Isocitrate <=> cis-Aconitate. Isocitrate <=> cis-Aconitate + H2O (R01900, EC 4.2.1.3). Catalysed by aconitate hydratase 2 / 2-methylisocitrate dehydratase: PI2015_1276.
cis-Aconitate <=> Citrate. Citrate <=> cis-Aconitate + H2O (R01325, EC 4.2.1.3). Catalysed by aconitate hydratase 2 / 2-methylisocitrate dehydratase: PI2015_1276.
Isocitrate <=> Oxalosuccinate. Isocitrate + NADP+ <=> Oxalosuccinate + NADPH + H+ (R01899, EC 1.1.1.42). Catalysed by isocitrate dehydrogenase: PI2015_1269.
Oxalosuccinate <=> 2-Oxoglutarate. Oxalosuccinate <=> 2-Oxoglutarate + CO2 (R00268, EC 1.1.1.42). Catalysed by isocitrate dehydrogenase: PI2015_1269.
2-Oxoglutarate <=> L-Glutamate. L-Glutamate + NADP+ + H2O <=> 2-Oxoglutarate + Ammonia + NADPH + H+ (R00248, EC 1.4.1.13, 1.4.1.4). Catalysed by glutamate dehydrogenase (NADP+): PI2015_1385; glutamate synthase (NADPH) large chain: PI2015_1746.
2-Phospho-D-glycerate <=> Phosphoenolpyruvate. 2-Phospho-D-glycerate <=> Phosphoenolpyruvate + H2O (R00658, EC 4.2.1.11). Catalysed by enolase 1/2/3: PI2015_2263.
beta-D-Glucose 6-phosphate <=> D-Glucono-1,5-lactone 6-phosphate. beta-D-Glucose 6-phosphate + NADP+ <=> D-Glucono-1,5-lactone 6-phosphate + NADPH + H+ (R02736, EC 1.1.1.363, 1.1.1.49). Catalysed by glucose-6-phosphate 1-dehydrogenase: PI2015_1824.
beta-D-Glucose 6-phosphate <=> D-Glucono-1,5-lactone 6-phosphate. beta-D-Glucose 6-phosphate + NAD+ <=> D-Glucono-1,5-lactone 6-phosphate + NADH + H+ (R10907, EC 1.1.1.363). Catalysed by glucose-6-phosphate 1-dehydrogenase: PI2015_1824.
D-Fructose 6-phosphate <=> alpha-D-Glucose 6-phosphate. alpha-D-Glucose 6-phosphate <=> D-Fructose 6-phosphate (R13199, EC 5.3.1.9). Catalysed by glucose-6-phosphate isomerase: PI2015_1825.
alpha-D-Glucose 6-phosphate <=> beta-D-Glucose 6-phosphate (R02739, EC 5.3.1.9). Catalysed by glucose-6-phosphate isomerase: PI2015_1825.
5-Carboxy-2-pentenoyl-CoA <=> (3S)-3-Hydroxyadipyl-CoA. 5-Carboxy-2-pentenoyl-CoA + H2O <=> (3S)-3-Hydroxyadipyl-CoA (R06942, EC 4.2.1.17). Catalysed by 3-hydroxyacyl-CoA dehydrogenase / enoyl-CoA hydratase / 3-hydroxybutyryl-CoA epimerase: PI2015_1012.
(3S)-3-Hydroxyadipyl-CoA <=> 3-Oxoadipyl-CoA. (3S)-3-Hydroxyadipyl-CoA + NAD+ <=> 3-Oxoadipyl-CoA + NADH + H+ (R06941, EC 1.1.1.35). Catalysed by 3-hydroxyacyl-CoA dehydrogenase / enoyl-CoA hydratase / 3-hydroxybutyryl-CoA epimerase: PI2015_1012.
3-Oxoadipyl-CoA <=> Succinyl-CoA. Succinyl-CoA + Acetyl-CoA <=> CoA + 3-Oxoadipyl-CoA (R00829, EC 2.3.1.16). Catalysed by acetyl-CoA acyltransferase: PI2015_1011.
Acetyl phosphate <=> Acetyl-CoA. Acetyl-CoA + Orthophosphate <=> CoA + Acetyl phosphate (R00230, EC 2.3.1.8). Catalysed by phosphate acetyltransferase: PI2015_1318.
D-Galactonate <=> 2-Dehydro-3-deoxy-D-galactonate. D-Galactonate <=> 2-Dehydro-3-deoxy-D-galactonate + H2O (R03033, EC 4.2.1.6). Catalysed by galactonate dehydratase: PI2015_2744.
4-Phospho-L-aspartate <=> L-Aspartate 4-semialdehyde. L-Aspartate 4-semialdehyde + Orthophosphate + NADP+ <=> 4-Phospho-L-aspartate + NADPH + H+ (R02291, EC 1.2.1.11). Catalysed by aspartate-semialdehyde dehydrogenase: PI2015_3620.
2-Dehydro-3-deoxy-D-gluconate <=> 2-Dehydro-3-deoxy-6-phospho-D-gluconate. ATP + 2-Dehydro-3-deoxy-D-gluconate <=> ADP + 2-Dehydro-3-deoxy-6-phospho-D-gluconate (R01541, EC 2.7.1.45). Catalysed by 2-dehydro-3-deoxygluconokinase: PI2015_1884.
D-Fructose 6-phosphate <=> D-Fructose 1,6-bisphosphate. ATP + D-Fructose 6-phosphate <=> ADP + D-Fructose 1,6-bisphosphate (R00756, EC 2.7.1.11). Catalysed by 6-phosphofructokinase 1: PI2015_1485.
Adenylyl sulfate <=> 3'-Phosphoadenylyl sulfate. ATP + Adenylyl sulfate <=> ADP + 3'-Phosphoadenylyl sulfate (R00509, EC 2.7.1.25). Catalysed by adenylylsulfate kinase: PI2015_0221.
(Z)-But-2-ene-1,2,3-tricarboxylate <=> (2S,3R)-3-Hydroxybutane-1,2,3-tricarboxylate. (2S,3R)-3-Hydroxybutane-1,2,3-tricarboxylate <=> (Z)-But-2-ene-1,2,3-tricarboxylate + H2O (R04425, EC 4.2.1.99). Catalysed by aconitate hydratase 2 / 2-methylisocitrate dehydratase: PI2015_1276.
Fumarate + Acetoacetate <=> 4-Fumarylacetoacetate. Acetoacetate + Fumarate <=> 4-Fumarylacetoacetate + H2O (R01364, EC 3.7.1.2). Catalysed by fumarylacetoacetase: PI2015_0949.
Pyruvate <=> Phosphoenolpyruvate. ATP + Pyruvate <=> ADP + Phosphoenolpyruvate (R00200, EC 2.7.1.40). Catalysed by pyruvate kinase: PI2015_1400.
Pyruvate <=> Acetyl-CoA. Pyruvate + CoA + NAD+ <=> Acetyl-CoA + CO2 + NADH + H+ (R00209, EC 1.2.1.104). Catalysed by dihydrolipoyl dehydrogenase: PI2015_2243, PI2015_2640.
L-Glutamate <=> L-Glutamine. 2 L-Glutamate + NADP+ <=> L-Glutamine + 2-Oxoglutarate + NADPH + H+ (R00114, EC 1.4.1.13). Catalysed by glutamate synthase (NADPH) large chain: PI2015_1746.
L-Glutamate <=> 2-Oxoglutarate. L-Glutamate + NAD+ + H2O <=> 2-Oxoglutarate + Ammonia + NADH + H+ (R00243, EC 1.4.1.2). Catalysed by glutamate dehydrogenase: PI2015_1587.
2-Oxoglutarate <=> Succinyl-CoA. 2-Oxoglutarate + CoA + NAD+ <=> Succinyl-CoA + CO2 + NADH + H+ (R08549, EC 1.2.1.105). Catalysed by 2-oxoglutarate dehydrogenase E1 component: PI2015_1565; dihydrolipoyl dehydrogenase: PI2015_2243, PI2015_2640.
(S)-4-Amino-5-oxopentanoate <=> 5-Aminolevulinate. 5-Aminolevulinate <=> (S)-4-Amino-5-oxopentanoate (R02272, EC 5.4.3.8). Catalysed by glutamate-1-semialdehyde 2,1-aminomutase: PI2015_0812.
5-Aminolevulinate <=> Porphobilinogen. 2 5-Aminolevulinate <=> Porphobilinogen + 2 H2O (R00036, EC 4.2.1.24). Catalysed by porphobilinogen synthase: PI2015_2952.
Hydroxymethylbilane <=> Uroporphyrinogen III. Hydroxymethylbilane <=> Uroporphyrinogen III + H2O (R03165, EC 4.2.1.75). Catalysed by uroporphyrinogen III methyltransferase / synthase: PI2015_0099.
Uroporphyrinogen III <=> Precorrin 2. 2 S-Adenosyl-L-methionine + Uroporphyrinogen III <=> 2 S-Adenosyl-L-homocysteine + Precorrin 2 (R03194, EC 2.1.1.107). Catalysed by uroporphyrinogen III methyltransferase / synthase: PI2015_0099.
3-Phospho-D-glycerate <=> 3-Phosphonooxypyruvate. 3-Phospho-D-glycerate + NAD+ <=> 3-Phosphonooxypyruvate + NADH + H+ (R01513, EC 1.1.1.95). Catalysed by D-3-phosphoglycerate dehydrogenase / 2-oxoglutarate reductase: PI2015_2331.
Hydrogen sulfide + O-Acetyl-L-serine <=> Acetate + L-Cysteine. O-Acetyl-L-serine + Hydrogen sulfide <=> L-Cysteine + Acetate (R00897, EC 2.5.1.47). Catalysed by cysteine synthase: PI2015_1103.
2-Phospho-D-glycerate <=> 3-Phospho-D-glycerate (R01518, EC 5.4.2.11). Catalysed by 2,3-bisphosphoglycerate-dependent phosphoglycerate mutase: PI2015_2120.
alpha-D-Glucose 6-phosphate <=> beta-D-Fructose 6-phosphate (R02740, EC 5.3.1.9). Catalysed by glucose-6-phosphate isomerase: PI2015_1825.
4-Maleylacetoacetate <=> 4-Fumarylacetoacetate (R03181, EC 5.2.1.2). Catalysed by maleylacetoacetate isomerase: PI2015_3425.
S-(Hydroxymethyl)glutathione <=> S-Formylglutathione. S-(Hydroxymethyl)glutathione + NAD+ <=> S-Formylglutathione + NADH + H+ (R06983, EC 1.1.1.284). Catalysed by S-(hydroxymethyl)glutathione dehydrogenase / alcohol dehydrogenase: PI2015_1379.
S-Formylglutathione <=> Formate. S-Formylglutathione + H2O <=> Formate + Glutathione (R00527, EC 3.1.2.12). Catalysed by S-formylglutathione hydrolase: PI2015_1378.
3-Hydroxypimeloyl-CoA <=> 3-Oxopimeloyl-CoA. 3-Hydroxypimeloyl-CoA + NAD+ <=> 3-Oxopimeloyl-CoA + NADH + H+ (R05305, EC 1.1.1.35). Catalysed by 3-hydroxyacyl-CoA dehydrogenase / enoyl-CoA hydratase / 3-hydroxybutyryl-CoA epimerase: PI2015_1012.
3-Oxopimeloyl-CoA <=> Glutaryl-CoA. 3-Oxopimeloyl-CoA + CoA <=> Glutaryl-CoA + Acetyl-CoA (R05586, EC 2.3.1.16). Catalysed by acetyl-CoA acyltransferase: PI2015_1011.
Ammonia <=> L-Glutamine. ATP + L-Glutamate + Ammonia <=> ADP + Orthophosphate + L-Glutamine (R00253, EC 6.3.1.2). Catalysed by glutamine synthetase: PI2015_0180.
D-Glucose 1-phosphate <=> UDP-glucose. UTP + D-Glucose 1-phosphate <=> Diphosphate + UDP-glucose (R00289, EC 2.7.7.9). Catalysed by UTP--glucose-1-phosphate uridylyltransferase: PI2015_0487, PI2015_1227, PI2015_2255.
Ethanol <=> Acetaldehyde. Ethanol + NAD+ <=> Acetaldehyde + NADH + H+ (R00754, EC 1.1.1.1). Catalysed by S-(hydroxymethyl)glutathione dehydrogenase / alcohol dehydrogenase: PI2015_1379.
D-Fructose 1-phosphate <=> Glycerone phosphate. D-Fructose 1-phosphate <=> Glycerone phosphate + D-Glyceraldehyde (R02568, EC 4.1.2.13). Catalysed by fructose-bisphosphate aldolase, class II: PI2015_1882, PI2015_2410.
beta-D-Glucose <=> beta-D-Glucose 6-phosphate. ATP + beta-D-Glucose <=> ADP + beta-D-Glucose 6-phosphate (R01600, EC 2.7.1.2). Catalysed by glucokinase: PI2015_1349.
alpha-D-Glucose <=> alpha-D-Glucose 6-phosphate. ATP + alpha-D-Glucose <=> ADP + alpha-D-Glucose 6-phosphate (R01786, EC 2.7.1.2). Catalysed by glucokinase: PI2015_1349.
D-Glucose 1-phosphate <=> alpha-D-Glucose 6-phosphate (R00959, EC 5.4.2.2). Catalysed by phosphoglucomutase: PI2015_1553.
Butanoyl-CoA <=> Crotonoyl-CoA. Butanoyl-CoA + NAD+ <=> Crotonoyl-CoA + NADH + H+ (R01171, EC 1.3.1.44). Catalysed by enoyl-[acyl-carrier protein] reductase / trans-2-enoyl-CoA reductase (NAD+): PI2015_0825.
O-Phospho-L-homoserine <=> L-Threonine. O-Phospho-L-homoserine + H2O <=> L-Threonine + Orthophosphate (R01466, EC 4.2.3.1). Catalysed by threonine synthase: PI2015_0712.
N-Succinyl-LL-2,6-diaminoheptanedioate <=> LL-2,6-Diaminoheptanedioate. N-Succinyl-LL-2,6-diaminoheptanedioate + H2O <=> Succinate + LL-2,6-Diaminoheptanedioate (R02734, EC 3.5.1.18). Catalysed by succinyl-diaminopimelate desuccinylase: PI2015_0956.
LL-2,6-Diaminoheptanedioate <=> meso-2,6-Diaminoheptanedioate (R02735, EC 5.1.1.7). Catalysed by diaminopimelate epimerase: PI2015_0092.
meso-2,6-Diaminoheptanedioate <=> L-Lysine. meso-2,6-Diaminoheptanedioate <=> L-Lysine + CO2 (R00451, EC 4.1.1.20). Catalysed by diaminopimelate decarboxylase: PI2015_0093, PI2015_0193.
3-Hydroxy-3-(4-methylpent-3-en-1-yl)glutaryl-CoA <=> 7-Methyl-3-oxo-6-octenoyl-CoA. 3-Hydroxy-3-(4-methylpent-3-en-1-yl)glutaryl-CoA <=> 7-Methyl-3-oxo-6-octenoyl-CoA + Acetate (R08090, EC 4.1.3.4). Catalysed by hydroxymethylglutaryl-CoA lyase: PI2015_1445.
7-Methyl-3-oxo-6-octenoyl-CoA <=> 5-Methylhex-4-enoyl-CoA + Acetyl-CoA. 7-Methyl-3-oxo-6-octenoyl-CoA + CoA <=> 5-Methylhex-4-enoyl-CoA + Acetyl-CoA (R08091, EC 2.3.1.16). Catalysed by acetyl-CoA acyltransferase: PI2015_1011.
(2E)-5-Methylhexa-2,4-dienoyl-CoA <=> 3-Hydroxy-5-methylhex-4-enoyl-CoA. (2E)-5-Methylhexa-2,4-dienoyl-CoA + H2O <=> 3-Hydroxy-5-methylhex-4-enoyl-CoA (R08093, EC 4.2.1.17). Catalysed by 3-hydroxyacyl-CoA dehydrogenase / enoyl-CoA hydratase / 3-hydroxybutyryl-CoA epimerase: PI2015_1012.
3-Hydroxy-5-methylhex-4-enoyl-CoA <=> 5-Methyl-3-oxo-4-hexenoyl-CoA. 3-Hydroxy-5-methylhex-4-enoyl-CoA + NAD+ <=> 5-Methyl-3-oxo-4-hexenoyl-CoA + NADH + H+ (R08094, EC 1.1.1.35). Catalysed by 3-hydroxyacyl-CoA dehydrogenase / enoyl-CoA hydratase / 3-hydroxybutyryl-CoA epimerase: PI2015_1012.
5-Methyl-3-oxo-4-hexenoyl-CoA <=> 3-Methylcrotonyl-CoA. 5-Methyl-3-oxo-4-hexenoyl-CoA + CoA <=> 3-Methylcrotonyl-CoA + Acetyl-CoA (R08095, EC 2.3.1.16). Catalysed by acetyl-CoA acyltransferase: PI2015_1011.
O-Phospho-L-serine <=> 3-Phosphonooxypyruvate. O-Phospho-L-serine + 2-Oxoglutarate <=> 3-Phosphonooxypyruvate + L-Glutamate (R04173, EC 2.6.1.52). Catalysed by phosphoserine aminotransferase: PI2015_1420.
2,3,4,5-Tetrahydrodipicolinate <=> N-Succinyl-2-L-amino-6-oxoheptanedioate. Succinyl-CoA + 2,3,4,5-Tetrahydrodipicolinate + H2O <=> CoA + N-Succinyl-2-L-amino-6-oxoheptanedioate (R04365, EC 2.3.1.117). Catalysed by 2,3,4,5-tetrahydropyridine-2,6-dicarboxylate N-succinyltransferase: PI2015_2055.
N-Succinyl-LL-2,6-diaminoheptanedioate <=> N-Succinyl-2-L-amino-6-oxoheptanedioate. N-Succinyl-LL-2,6-diaminoheptanedioate + 2-Oxoglutarate <=> N-Succinyl-2-L-amino-6-oxoheptanedioate + L-Glutamate (R04475, EC 2.6.1.17). Catalysed by acetylornithine/N-succinyldiaminopimelate aminotransferase: PI2015_0209, PI2015_3515.
Chloroacetic acid <=> Glycolate. Chloroacetic acid + H2O <=> Glycolate + Hydrochloric acid (R05287, EC 3.8.1.2). Catalysed by 2-haloacid dehalogenase: PI2015_3058.
trans-3-Chloro-2-propene-1-ol <=> trans-3-Chloroallyl aldehyde. trans-3-Chloro-2-propene-1-ol + NAD+ <=> trans-3-Chloroallyl aldehyde + NADH + H+ (R05233, EC 1.1.1.1). Catalysed by S-(hydroxymethyl)glutathione dehydrogenase / alcohol dehydrogenase: PI2015_1379.
cis-3-Chloro-2-propene-1-ol <=> cis-3-Chloroallyl aldehyde. cis-3-Chloro-2-propene-1-ol + NAD+ <=> cis-3-Chloroallyl aldehyde + NADH + H+ (R05234, EC 1.1.1.1). Catalysed by S-(hydroxymethyl)glutathione dehydrogenase / alcohol dehydrogenase: PI2015_1379.
Benzoylacetyl-CoA <=> Benzoyl-CoA. Benzoylacetyl-CoA + CoA <=> Benzoyl-CoA + Acetyl-CoA (R05506, EC 2.3.1.16). Catalysed by acetyl-CoA acyltransferase: PI2015_1011.
1-Hydroxymethylnaphthalene <=> 1-Naphthaldehyde. 1-Hydroxymethylnaphthalene + NAD+ <=> 1-Naphthaldehyde + NADH + H+ (R06917, EC 1.1.1.1). Catalysed by S-(hydroxymethyl)glutathione dehydrogenase / alcohol dehydrogenase: PI2015_1379.
(2-Naphthyl)methanol <=> 2-Naphthaldehyde. (2-Naphthyl)methanol + NAD+ <=> 2-Naphthaldehyde + NADH + H+ (R06927, EC 1.1.1.1). Catalysed by S-(hydroxymethyl)glutathione dehydrogenase / alcohol dehydrogenase: PI2015_1379.
L-Fucose <=> L-Fucono-1,5-lactone. L-Fucose + NAD+ <=> L-Fucono-1,5-lactone + NADH + H+ (R08926, EC 1.1.1.122). Catalysed by D-threo-aldose 1-dehydrogenase: PI2015_0436.
3,24-Dioxocholest-4-en-26-oyl-CoA <=> 3-Oxochol-4-en-24-oyl-CoA. 3,24-Dioxocholest-4-en-26-oyl-CoA + CoA <=> 3-Oxochol-4-en-24-oyl-CoA + Propanoyl-CoA (R13467, EC 2.3.1.16). Catalysed by acetyl-CoA acyltransferase: PI2015_1011.
3,22-Dioxochol-4-en-24-oyl-CoA <=> 3-Oxopregnene-20-carboxyl-CoA. 3,22-Dioxochol-4-en-24-oyl-CoA + CoA <=> 3-Oxopregnene-20-carboxyl-CoA + Acetyl-CoA (R13471, EC 2.3.1.16). Catalysed by acetyl-CoA acyltransferase: PI2015_1011.
3-[(3aS,4S,5R,7aS)-5-Hydroxy-7a-methyl-1-oxooctahydro-1H-inden-4-yl]-3-oxopropanoyl-CoA <=> (3aS,4S,5R,7aS)-5-Hydroxy-7a-methyl-1-oxooctahydro-1H-indene-4-carboxyl-CoA + Acetyl-CoA. 3-[(3aS,4S,5R,7aS)-5-Hydroxy-7a-methyl-1-oxooctahydro-1H-inden-4-yl]-3-oxopropanoyl-CoA + CoA <=> (3aS,4S,5R,7aS)-5-Hydroxy-7a-methyl-1-oxooctahydro-1H-indene-4-carboxyl-CoA + Acetyl-CoA (R13479, EC 2.3.1.16). Catalysed by acetyl-CoA acyltransferase: PI2015_1011.
9-Carboxy-6-methyl-3,7-dioxononanoyl-CoA <=> 7-Carboxy-4-methyl-5-oxoheptanoyl-CoA. 9-Carboxy-6-methyl-3,7-dioxononanoyl-CoA + CoA <=> 7-Carboxy-4-methyl-5-oxoheptanoyl-CoA + Acetyl-CoA (R13483, EC 2.3.1.16). Catalysed by acetyl-CoA acyltransferase: PI2015_1011.

[Other genes on the map]
PI2015_1250: Methylisocitrate lyase [K03417; EC 4.1.3.30]

[Modules complete in this genome]
Pentose phosphate pathway, non-oxidative phase, fructose-6P => ribose-5P (M00007)
Entner-Doudoroff pathway, glucose-6P => glyceraldehyde-3P + pyruvate (M00008)
Assimilatory sulfate reduction, sulfate => H2S (M00176)
Phosphate acetyltransferase-acetate kinase pathway, acetyl-CoA => acetate (M00579)
Methylcitrate cycle (M00982)
